One subsystem of EMBL GEMs Lactobacillus algidus DSM 15638, a genome-scale metabolic model of Lactobacillus algidus DSM 15638: 3 reactions and 3 genes.
The model file names no subsystems; reactions are grouped by the subsystem or pathway that their identifiers have in BiGG, VMH, KEGG or MetaCyc, so a group may be only a fragment of its pathway.

- L-Malate + NAD+ -> CO2 + NADH + Pyruvate in the cytosol. Malic enzyme (NAD) (EC 1.1.1.39), encoded by AC19D9_RS05100.
- H2O + Diphosphate -> H+ + 2 Phosphate in the cytosol. Inorganic diphosphatase (EC 3.6.1.1), encoded by AC19D9_RS07705 or AC19D9_RS04135.
- H2O + Inorganic triphosphate -> H+ + Phosphate + Diphosphate in the cytosol. Inorganic triphosphatase (EC 3.6.1.25), encoded by AC19D9_RS04135.

Genes: AC19D9_RS05100, AC19D9_RS07705, AC19D9_RS04135

Subsystem: Anaplerotic Reactions